Starch and sucrose metabolism in Firmicutes bacterium CAG:124 (metagenomic species pangenome msp_0205)
Subsystem of Gut microbiome atlas model msp_0205, a genome-scale metabolic model of Firmicutes bacterium CAG:124 (metagenomic species pangenome msp_0205). It holds 15 reactions.
The model file names no subsystems; reactions are grouped by the subsystem or pathway that their identifiers have in BiGG, VMH, KEGG or MetaCyc, so a group may be only a fragment of its pathway.

reaction | equation | compartment | EC | gene rule | PMID
rxn00020: beta-D-Glucoside glucohydrolase | H2O + CELB => 2 beta-D-Glucose | cytosol | 3.2.1.21 | - | -
rxn00222: 1,4-beta-D-Glucan glucohydrolase | H2O + CELB => 2 D-Glucose | cytosol | 3.2.1.74, 3.2.1.21 | - | -
rxn00698: Cellobiose:orthophosphate alpha-D-glucosyltransferase | Phosphate + H+ + CELB <=> D-Glucose + Glucose-1-phosphate | cytosol | 2.4.1.20 | - | -
rxn01966: alpha,alpha-Trehalose:orthophosphate beta-D-glucosyltransferase | Phosphate + H+ + TRHL <=> D-Glucose + beta-D-Glucose 1-phosphate | cytosol | 2.4.1.64 | - | -
rxn08126: Amylomaltase (maltotriose) | Maltose + Amylotriose <=> D-Glucose + Maltotetraose | cytosol | 2.4.1.25 | - | -
rxn08127: Amylomaltase (maltotetraose) | Maltose + Maltotetraose <=> D-Glucose + Maltopentaose | cytosol | 2.4.1.25 | - | -
rxn08128: Amylomaltase (maltopentaose) | Maltose + Maltopentaose <=> D-Glucose + Maltohexaose | cytosol | 2.4.1.25 | - | -
rxn01967: beta-D-Glucose 1-phosphate 1,6-phosphomutase | beta-D-Glucose 1-phosphate <=> beta-D-Glucose 6-phosphate | cytosol | 5.4.2.6 | - | -
rxn00695: ATP:alpha-D-glucose-1-phosphate adenyltransferase | ATP + Glucose-1-phosphate <=> PPi + ADPglucose | cytosol | 2.7.7.27 | - | -
rxn06096: 1,4-alpha-D-Glucan:orthophosphate alpha-D-glucosyltransferase | Phosphate + H+ + Starch <=> Glucose-1-phosphate + Amylose | cytosol | 2.4.1.1 | - | -
rxn00606: alpha,alpha-Trehalose-6-phosphate phosphoglucohydrolase | H2O + Trehalose 6-phosphate => D-Glucose + D-glucose-6-phosphate | cytosol | 3.2.1.122, 3.2.1.93 | - | -
rxn06316: Cyclomaltodextrin dextrin-hydrolase (decyclizing) | H2O + Cyclomaltodextrin => Maltodextrin | cytosol | 3.2.1.54 | - | -
rxn06403: D-Glucoside glucohydrolase | H2O + D-Glucoside => D-Glucose + ROH | cytosol | 3.2.1.21 | - | -
rxn06097: 1,4-alpha-D-Glucan maltohydrolase | Starch => 4 D-Glucose + Maltose | cytosol | 3.2.1.2 | - | -
rxn00022: alpha-D-Glucoside glucohydrolase | H2O + Maltose => 2 D-Glucose | cytosol | 3.2.1.20 | - | -